GCA_014131695.1 (dienerlab/2026_strain_course): L-valine degradation II
Organism: an organism or community that the file does not name
24 reactions and 11 genes.

reaction | equation | compartment | EC | gene rule | PMID
rxn00543_c0: Ethanol:NAD+ oxidoreductase | NAD + Ethanol ⇌ H+ + NADH + Acetaldehyde | cytosol | 1.1.1.1 | CP036346_1_1052 or CP036346_1_2607 | -
rxn00763_c0: Glycerol:NAD+ oxidoreductase | NAD + Glycerol ⇌ H+ + NADH + D-Glyceraldehyde | cytosol | 1.1.1.1 | CP036346_1_1052 or CP036346_1_1631 or CP036346_1_1653 or CP036346_1_1708 or CP036346_1_2367 or CP036346_1_2369 or CP036346_1_2607 or CP036346_1_593 or CP036346_1_594 or CP036346_1_595 | -
rxn00806_c0: L-Leucine:2-oxoglutarate aminotransferase | 2-Oxoglutarate + L-Leucine ⇌ L-Glutamate + 4MOP | cytosol | 2.6.1.42 | CP036346_1_1591 | -
rxn00903_c0: L-Valine:2-oxoglutarate aminotransferase | 2-Oxoglutarate + L-Valine ⇌ L-Glutamate + 3-Methyl-2-oxobutanoate | cytosol | 2.6.1.42 | CP036346_1_1591 | -
rxn01575_c0: L-Isoleucine:2-oxoglutarate aminotransferase | 2-Oxoglutarate + L-Isoleucine ⇌ L-Glutamate + 3MOP | cytosol | 2.6.1.42 | CP036346_1_1591 | -
rxn02748_c0: (3S)-3-Methyl-2-oxopentanoate carboxy-lyase | H+ + 3MOP → CO2 + 2-Methylbutanal | cytosol | 4.1.1.72 | - | -
rxn01530_c0: Retinol:NAD+ oxidoreductase | NAD + Retinol ⇌ H+ + NADH + Retinal | cytosol | 1.1.1.1 | CP036346_1_1052 or CP036346_1_2607 | -
rxn01608_c0: (R)-Mevalonate:NAD+ oxidoreductase | NADH + Mevaldate → NAD + Mevalonic acid | cytosol | 1.1.1.1 | CP036346_1_1052 or CP036346_1_2607 | -
rxn01710_c0: Propane-1,3-diol:NAD+ 1-oxidoreductase | H+ + NADH + Propanal ⇌ NAD + Optal | cytosol | 1.1.1.1 | CP036346_1_1052 or CP036346_1_2607 | -
rxn01902_c0: Phenylethylalcohol:NAD+ oxidoreductase | NAD + 2-phenylethanol ⇌ H+ + NADH + alpha-Tolualdehyde | cytosol | 1.1.1.1 | CP036346_1_1052 or CP036346_1_2607 | -
rxn02996_c0: 4-Hydroxyphenylethanol:NAD+ oxidoreductase | NAD + Tyrosol ⇌ H+ + NADH + 4-Hydroxyphenylacetaldehyde | cytosol | 1.1.1.1 | CP036346_1_1052 or CP036346_1_2607 | -
rxn03282_c0: rxn03282 | NAD + 5beta-Cholestane-3alpha,7alpha,26-triol ⇌ H+ + NADH + 3alpha,7alpha-Dihydroxy-5beta-cholestan-26-al | cytosol | 1.1.1.1 | CP036346_1_1052 or CP036346_1_2607 | -
rxn03333_c0: 3,4-Dihydroxyphenylethyleneglycol:NAD+ oxidoreductase | NAD + 3,4-Dihydroxyphenylethyleneglycol ⇌ H+ + NADH + 3,4-Dihydroxymandelaldehyde | cytosol | 1.1.1.1 | CP036346_1_1052 or CP036346_1_2607 | -
rxn03955_c0: 3-Methylbutanol:NAD(P) oxidoreductase | NAD + Isoamyl alcohol ⇌ H+ + NADH + 3-Methylbutanal | cytosol | 1.1.1.1 | CP036346_1_1052 or CP036346_1_2607 | -
rxn04726_c0: 1-hydroxymethylnaphthalene:NAD+ oxidoreductase | NAD + 1-Naphthalenemethanol ⇌ H+ + NADH + 1-Naphthaldehyde | cytosol | 1.1.1.1 | CP036346_1_1052 or CP036346_1_2607 | -
rxn04736_c0: (2-naphthyl)methanol:NAD+ oxidoreductase | NAD + (2-Naphthyl)methanol ⇌ H+ + NADH + 2-Naphthaldehyde | cytosol | 1.1.1.1 | CP036346_1_1052 or CP036346_1_2607 | -
rxn04908_c0: Trichloroethanol:NAD+ oxidoreductase | H+ + NADH + Chloral hydrate → H2O + NAD + Trichloroethanol | cytosol | 1.1.1.1 | CP036346_1_1052 or CP036346_1_2607 | -
rxn11809_c0: alcophosphamide:NAD+ oxidoreductase | H+ + NADH + Aldophosphamide ⇌ NAD + Alcophosphamide | cytosol | 1.1.1.1 | CP036346_1_1052 or CP036346_1_2607 | -
rxn11834_c0: 2-phenyl-1,3-propanediol monocarbamate:NAD+ oxidoreductase | NAD + 2-Phenyl-1,3-propanediol monocarbamate ⇌ H+ + NADH + 3-Carbamoyl-2-phenylpropionaldehyde | cytosol | 1.1.1.1 | CP036346_1_1052 or CP036346_1_2607 | -
rxn11838_c0: 4-hydroxy-5-phenyltetrahydro-1,3-oxazin-2-one:NAD+ oxidoreductase | NAD + 4-Hydroxy-5-phenyltetrahydro-1,3-oxazin-2-one ⇌ H+ + NADH + 5-Phenyl-1,3-oxazinane-2,4-dione | cytosol | 1.1.1.1 | CP036346_1_1052 or CP036346_1_2607 | -
rxn13203_c0: 3-Methyl-2-oxobutanoate decarboxylase | CO2 + 2-methylpropanal → H+ + 3-Methyl-2-oxobutanoate | cytosol | 4.1.1.72 | - | -
rxn13224_c0: aldehyde dehydrogenase (isobutyl alcohol, NAD) | H+ + NADH + 2-methylpropanal → NAD + Isobutyl alcohol | cytosol | 1.1.1.1 | CP036346_1_1052 or CP036346_1_2607 | -
rxn14054_c0: trans-3-Chloro-2-propene-1-ol:NAD+ oxidoreductase | NAD + trans-3-Chloro-2-propene-1-ol ⇌ H+ + NADH + 3-Chloroallyl aldehyde | cytosol | 1.1.1.1 | CP036346_1_1052 or CP036346_1_2607 | -
rxn14089_c0: cis-3-Chloro-2-propene-1-ol:NAD+ oxidoreductase | NAD + cis-3-Chloro-2-propene-1-ol ⇌ H+ + NADH + cis-3-Chloroallyl aldehyde | cytosol | 1.1.1.1 | CP036346_1_1052 or CP036346_1_2607 | -

Genes: CP036346_1_1052, CP036346_1_2607, CP036346_1_1631, CP036346_1_1653, CP036346_1_1708, CP036346_1_2367, CP036346_1_2369, CP036346_1_593, CP036346_1_594, CP036346_1_595, CP036346_1_1591